A KEGG organism pathway
Organism: Helicobacter pylori P12 (Prokaryotes > Bacteria > Campylobacterota > Helicobacter)
The steps and any description are KEGG's general ones. This genome's genes are matched to them by orthology.

Genes
mutT (HPP12_1194): diadenosine polyphosphate hydrolase [K08311; EC 3.6.1.-]
eno (HPP12_0153): enolase [K01689; EC 4.2.1.11]
pnp (HPP12_1179): polynucleotide phosphorylase [K00962; EC 2.7.7.8]
vacB (HPP12_1214): 3'-5' exoribonuclease R [K12573; EC 3.1.13.1]
deaD (HPP12_0247): ATP-dependent RNA helicase [K05592; EC 5.6.2.7]
rho (HPP12_0557): transcription termination factor Rho [K03628]
HPP12_0770: hypothetical protein [K18682; EC 3.1.-.-]
HPP12_1402: ATP/GTP binding protein [K12574; EC 3.1.-.-]
dnaK (HPP12_0111): chaperone and heat shock protein 70 DnaK [K04043]
groEL (HPP12_0008): chaperone and heat shock protein [K04077; EC 5.6.1.7]
ppk (HPP12_0433): polyphosphate kinase [K00937; EC 2.7.4.1]
HPP12_0652: poly(A) polymerase [K00970; EC 2.7.7.19]

Name of this pathway: RNA degradation - Helicobacter pylori P12
KEGG pathway hpp03018
Class: Genetic Information Processing > Folding, sorting and degradation
